One subsystem of AGORA2 Haemophilus haemolyticus M21639, a genome-scale metabolic model of Haemophilus haemolyticus M21639, version 2.01: 4 reactions and 5 genes.
Reactions are grouped by the subsystem they have in other AGORA2 strains.

reaction | equation | compartment | EC | gene rule | PMID
GTP:alpha-D-glucose-1-phosphate guanylyltransferase | D-Glucose 1-phosphate + GTP + proton → GDP-glucose + Diphosphate | cytoplasm | - | GGE_RS11025 | -
Glucose-1-Phosphate Thymidylyltransferase | dTTP + D-Glucose 1-phosphate + proton → dTDP-glucose(2-) + Diphosphate | cytoplasm | 2.7.7.24 | - | -
DTDPglucose 4, 6-Dehydratase | dTDP-glucose(2-) → dTDP-4-dehydro-6-deoxy-alpha-D-glucose(2-) + Water | cytoplasm | 4.2.1.46 | WP_005639697.1 or GGE_RS00955 | -
ATP:D-ribose-5-phosphate 1-phosphotransferase | ATP + alpha-D-Ribose 5-phosphate ⇌ ADP + proton + D-Ribose 1,5-bisphosphate | cytoplasm | - | WP_005639391.1 or GGE_RS00170 | -

Subsystem: Nucleotide sugar metabolism